Nucleotide excision repair - Pseudonocardia sp. AL041005-10
KEGG pathway psea03420
Organism: Pseudonocardia sp. AL041005-10 (Prokaryotes > Bacteria > Actinomycetota > Pseudonocardia)
Genes are placed on KEGG's reference pathway by orthology. The organism may not use every step.
Class: Genetic Information Processing > Replication and repair

Nucleotide excision repair (NER) is a mechanism to recognize and repair bulky DNA damage caused by compounds, environmental carcinogens, and exposure to UV-light. In humans hereditary defects in the NER pathway are linked to at least three diseases: xeroderma pigmentosum (XP), Cockayne syndrome (CS), and trichothiodystrophy (TTD). The repair of damaged DNA involves at least 30 polypeptides within two different sub-pathways of NER known as transcription-coupled repair (TCR-NER) and global genome repair (GGR-NER). TCR refers to the expedited repair of lesions located in the actively transcribed strand of genes by RNA polymerase II (RNAP II). In GGR-NER the first step of damage recognition involves XPC-hHR23B complex together with XPE complex (in prokaryotes, uvrAB complex). The following steps of GGR-NER and TCR-NER are similar.

Genes:
WY02_20705: transcription-repair coupling factor [K03723; EC 5.6.2.4]
WY02_28755: excinuclease ABC subunit A [K03701]
WY02_28625: excinuclease ABC subunit B [K03702]
WY02_12035: ATP-dependent DNA helicase PcrA [K03657; EC 5.6.2.4]
WY02_21705: ATP-dependent DNA helicase [K03657; EC 5.6.2.4]
WY02_04230: DNA polymerase I [K02335; EC 2.7.7.7]
WY02_10330: DNA ligase [K01972; EC 6.5.1.2]
WY02_13855: helicase [K10843; EC 5.6.2.4]
